Pentose phosphate pathway in Salmonella enterica subsp enterica serovar Enteritidis str 8b 1
Subsystem of AGORA2 Salmonella enterica subsp enterica serovar Enteritidis str 8b 1, a genome-scale metabolic model of Salmonella enterica subsp enterica serovar Enteritidis str 8b 1, version 2.01. It holds 32 reactions and 55 genes.

reaction | equation | compartment | EC | gene rule | PMID
5-dehydro-D-gluconate reductase | 5-Dehydro-D-gluconate + H+ + NADPH ⇌ D-gluconate + NADP+ | cytosol | 1.1.1.69 | (SEEE8B1_RS28630 or SEEE8B1_RS32800) or (WP_000998685.1 or WP_000125686.1) | -
D-Glucono-1,5-lactone lactonohydrolase | Gluconolactone + H2O ⇌ D-gluconate + H+ | cytosol | 3.1.1.17 | WP_000210984.1 | -
Gluconate dehydratase | D-gluconate → 2-Dehydro-3-deoxy-D-gluconate + H2O | cytosol | 4.2.1.39 | WP_024136185.1 or SEEE8B1_RS43175 or WP_001273723.1 | -
gluconokinase | ATP + D-gluconate → 6-Phospho-D-gluconate + ADP + H+ | cytosol | 2.7.1.12 | (WP_000108340.1 or SEEE8B1_RS32810 or SEEE8B1_RS29250) or (SEEE8B1_RS32810 or WP_000108340.1 or SEEE8B1_RS29250) | -
6-phosphogluconate dehydratase | 6-Phospho-D-gluconate → 2-Dehydro-3-deoxy-D-gluconate 6-phosphate + H2O | cytosol | 4.2.1.12 | 930769.3.3475_2.peg | -
2-dehydro-3-deoxy-phosphogluconate aldolase | 2-Dehydro-3-deoxy-D-gluconate 6-phosphate → Glyceraldehyde 3-phosphate + Pyruvate | cytosol | 4.1.2.14 | - | -
Transaldolase | Glyceraldehyde 3-phosphate + Sedoheptulose 7-phosphate ⇌ D-Erythrose 4-phosphate + D-Fructose 6-phosphate | cytosol | 2.2.1.2 | 930769.3.2908_41.peg or 930769.3.580_41.peg | -
Sedoheptulose 1,7-bisphosphate D-glyceraldehyde-3-phosphate-lyase | Sedoheptulose 1,7-bisphosphate ⇌ Dihydroxyacetone phosphate + D-Erythrose 4-phosphate | cytosol | 4.1.2.13 | SEEE8B1_RS35665 or SEEE8B1_RS46555 | -
Transketolase | D-Erythrose 4-phosphate + D-xylulose 5-phosphate(2-) ⇌ D-Fructose 6-phosphate + Glyceraldehyde 3-phosphate | cytosol | 2.2.1.1 | 930769.3.1909_44.peg or 930769.3.1910_43.peg or 930769.3.2415_42.peg or 930769.3.2907_42.peg | -
D-xylulose-5-phosphate:thiamin diphosphate glycolaldehydetransferase | H+ + Thiamine diphosphate + D-xylulose 5-phosphate(2-) ⇌ alpha,beta-Dihydroxyethyl-ThDP + Glyceraldehyde 3-phosphate | cytosol | - | WP_000006777.1 | -
Transketolase | alpha-D-Ribose 5-phosphate + D-xylulose 5-phosphate(2-) ⇌ Glyceraldehyde 3-phosphate + Sedoheptulose 7-phosphate | cytosol | 2.2.1.1 | 930769.3.1909_44.peg or 930769.3.1910_43.peg or 930769.3.2415_42.peg or 930769.3.2907_42.peg | -
ATPSedoheptulose 7-phosphate 1-phosphotransferase | ATP + Sedoheptulose 7-phosphate → ADP + H+ + Sedoheptulose 1,7-bisphosphate | cytosol | 2.7.1.11 | SEEE8B1_RS39985 | -
Phosphogluconate Dehydrogenase | 6-Phospho-D-gluconate + NADP+ → CO2 + NADPH + D-ribulose 5-phosphate(2-) | cytosol | 1.1.1.351, 1.1.1.44 | 930769.3.4665_18.peg | -
Ribulose 5-Phosphate 3-Epimerase | D-ribulose 5-phosphate(2-) ⇌ D-xylulose 5-phosphate(2-) | cytosol | 5.1.3.1 | (SEEE8B1_RS39900 or SEEE8B1_RS28965 or WP_000816284.1) or (SEEE8B1_RS46335 or WP_001523512.1) | -
Ribose-5-Phosphate Isomerase | alpha-D-Ribose 5-phosphate ⇌ D-ribulose 5-phosphate(2-) | cytosol | 5.3.1.6 | - | -
Deoxyribokinase | ATP + 2-deoxy-D-ribose → 2-deoxy-D-ribose 5-phosphate(2-) + ADP + H+ | cytosol | 2.7.1.15 | WP_001520529.1 or SEEE8B1_RS42750 or WP_000350272.1 or SEEE8B1_RS25685 or WP_000844728.1 | -
Deoxyribose-Phosphate Aldolase | 2-deoxy-D-ribose 5-phosphate(2-) → Acetaldehyde + Glyceraldehyde 3-phosphate | cytosol | 4.1.2.4 | - | -
2-Deoxy-D-Ribose 1-Phosphate 1, 5-Phosphomutase Ec:5.4.2.7 | 2-Deoxy-D-ribose 1-phosphate ⇌ 2-deoxy-D-ribose 5-phosphate(2-) | cytosol | 5.4.2.7 | (SEEE8B1_RS27010 or WP_000816454.1) or SEEE8B1_RS26345 | -
glucose 6-phosphate dehydrogenase | D-Glucose 6-phosphate + NADP+ → 6-phospho-D-glucono-1,5-lactone + H+ + NADPH | cytosol | - | SEEE8B1_RS40665 or (WP_000240837.1 or WP_000301711.1) | -
6-Phosphogluconolactonase | 6-phospho-D-glucono-1,5-lactone + H2O → 6-Phospho-D-gluconate + H+ | cytosol | 3.1.1.31 | 930769.3.438_32.peg | -
Glucose dehydrogenase (ubiquinone-8 as acceptor), periplasmatic | D-glucose [periplasm] + H2O [periplasm] + Ubiquinone-8 [cytosol] → D-gluconate [periplasm] + H+ [periplasm] + Ubiquinol-8 [cytosol] | several | - | - | -
beta-D-Glucose:quinone 1-oxoreductase (menaquinone) | beta D-glucose + Menaquinone 8 ⇌ Gluconolactone + Menaquinol 8 | cytosol | - | 930769.3.3090_17.peg or 930769.3.3808_17.peg | -
beta-D-Glucose:quinone 1-oxoreductase (ubiquinone), irreversible | beta D-glucose + Ubiquinone-8 → Gluconolactone + Ubiquinol-8 | cytosol | - | 930769.3.3090_17.peg or 930769.3.3808_17.peg | -
ATP:Sedoheptulose 1-Phosphotransferase | Sedoheptulose + ATP ⇌ Sedoheptulose 1-phosphate + ADP + H+ | cytosol | 2.7.1.3 | SEEE8B1_RS39620 | -
L-idonate 5-dehydrogenase | 5-Dehydro-D-gluconate + H+ + NADH ⇌ L-Idonate + NAD+ | cytosol | 1.1.1.264 | (SEEE8B1_RS28620 or WP_001131635.1 or SEEE8B1_RS32805 or WP_000453347.1) or (WP_000453347.1 or SEEE8B1_RS32805 or WP_001131635.1 or SEEE8B1_RS28620) | -
L-indonate 5-dehydrogenase (NADP) | 5-Dehydro-D-gluconate + H+ + NADPH → L-Idonate + NADP+ | cytosol | 1.1.1.264 | (SEEE8B1_RS28620 or WP_001131635.1 or WP_000453347.1 or SEEE8B1_RS32805) or (SEEE8B1_RS28620 or WP_001131635.1 or WP_000453347.1 or SEEE8B1_RS32805) | -
Phosphopentomutase | alpha-D-Ribose 1-phosphate ⇌ alpha-D-Ribose 5-phosphate | cytosol | 5.4.2.-, 5.4.2.2, 5.4.2.7 | (WP_000816454.1 or SEEE8B1_RS27010) or SEEE8B1_RS26345 | -
Phosphoribosylpyrophosphate Synthetase | ATP + alpha-D-Ribose 5-phosphate ⇌ AMP + H+ + 5-Phospho-alpha-D-ribose 1-diphosphate | cytosol | 2.7.6.1 | (SEEE8B1_RS37565 or WP_001518537.1) or WP_000226831.1 | -
Ribokinase | ATP + D-ribose → ADP + H+ + alpha-D-Ribose 5-phosphate | cytosol | 2.7.1.15 | WP_000350272.1 or WP_000844728.1 or SEEE8B1_RS25685 or WP_001520529.1 or SEEE8B1_RS42750 | -
D-Ribulokinase | ATP + D-ribulose → ADP + H+ + D-ribulose 5-phosphate(2-) | cytosol | 2.7.1.47 | (WP_000951810.1 or SEEE8B1_RS38570) or (WP_001182156.1 or SEEE8B1_RS46585) | -
L-ribulokinase (L-ribulose) | ATP + L-Ribulose → ADP + H+ + L-Ribulose 5-phosphate | cytosol | 2.7.1.16 | SEEE8B1_RS38570 or WP_000951810.1 | -
Xylulokinase | ATP + D-xylulose → ADP + H+ + D-xylulose 5-phosphate(2-) | cytosol | 2.7.1.17 | SEEE8B1_RS29845 | -

Genes: SEEE8B1_RS28630, SEEE8B1_RS32800, WP_000998685.1, WP_000125686.1, WP_001520529.1, SEEE8B1_RS42750, WP_000350272.1, SEEE8B1_RS25685, WP_000844728.1, 930769.3.3475_2.peg, SEEE8B1_RS35665, SEEE8B1_RS46555, WP_000210984.1, SEEE8B1_RS40665, WP_000240837.1, WP_000301711.1, WP_024136185.1, SEEE8B1_RS43175, WP_001273723.1, 930769.3.4665_18.peg, WP_000108340.1, SEEE8B1_RS32810, SEEE8B1_RS29250, 930769.3.3090_17.peg, 930769.3.3808_17.peg, SEEE8B1_RS39620, SEEE8B1_RS28620, WP_001131635.1, SEEE8B1_RS32805, WP_000453347.1, SEEE8B1_RS39985, 930769.3.438_32.peg, WP_000816454.1, SEEE8B1_RS27010, SEEE8B1_RS26345, SEEE8B1_RS37565, WP_001518537.1, WP_000226831.1, WP_000951810.1, SEEE8B1_RS38570, WP_001182156.1, SEEE8B1_RS46585, SEEE8B1_RS39900, SEEE8B1_RS28965, WP_000816284.1, SEEE8B1_RS46335, WP_001523512.1, 930769.3.2908_41.peg, 930769.3.580_41.peg, WP_000006777.1, 930769.3.1909_44.peg, 930769.3.1910_43.peg, 930769.3.2415_42.peg, 930769.3.2907_42.peg, SEEE8B1_RS29845